One subsystem of 665950.0 (lanl/friendlyNets), a genome-scale metabolic model of Lachnospiraceae bacterium 3_1_46FAA: 4 reactions and 4 genes.
The model file names no subsystems; reactions are grouped by the subsystem or pathway that their identifiers have in BiGG, VMH, KEGG or MetaCyc, so a group may be only a fragment of its pathway.

reaction | equation | compartment | EC | gene rule | PMID
rxn45425_c0 | A(H2) + S-Adenosyl-L-methionine + GTP <-> 5'-Deoxyadenosine + an oxidized electron carrier + (8S)-3',8-cyclo-7,8-dihydroguanosine 5'-triphosphate + L-Methionine + H+ | cytosol | 4.1.99.22 | EGG87684.1 | -
rxn45996_c0 | H2O + (8S)-3',8-cyclo-7,8-dihydroguanosine 5'-triphosphate <-> 8-amino-2,12,12-trihydroxy-4,4a,5a,6,9,10,11,11a,12,12a-decahydro-[1,3,2]dioxaphosphinino[4',5':5,6]pyrano[3,2-g]pteridine 2-oxide + PPi | cytosol | 4.6.1.17 | EGG87685.1 | -
ATP:molybdopterin adenylyltransferase | Molybdopterin + ATP <-> PPi + 5'-O-{[({[(5aR,8R,9aR)-2-amino-4-oxo-6-sulfanyl-7-sulfido-3,5,5a,8,9a,10-hexahydro-4H-pyrano[3,2-g]pteridin-8-yl]methoxy}phosphinato)oxy]phosphinato}adenosine | cytosol | 2.7.7.75 | EGG84334.1 | -
adenylyl-molybdopterin:molybdate molybdate transferase (AMP-forming) | Molybdate + 5'-O-{[({[(5aR,8R,9aR)-2-amino-4-oxo-6-sulfanyl-7-sulfido-3,5,5a,8,9a,10-hexahydro-4H-pyrano[3,2-g]pteridin-8-yl]methoxy}phosphinato)oxy]phosphinato}adenosine + H+ -> Mo-molybdopterin + H2O + AMP | cytosol | 2.10.1.1 | EGG87355.1 | -

Subsystem: molybdenum cofactor biosynthesis